Novobiocin biosynthesis in Colwellia psychrerythraea (strain 34H / ATCC BAA-681)
Subsystem of Path2Models BMID000000141798, a genome-scale metabolic model of Colwellia psychrerythraea (strain 34H / ATCC BAA-681). It holds 2 reactions and 5 genes.
The model assigns no subsystems; reactions are grouped by the KEGG pathway of their KEGG reaction, so a group may be only a fragment of its pathway. Arrows are two-way because the pipeline did not curate directions.

1. L-tyrosine:2-oxoglutarate aminotransferase, EC 2.6.1.1, 2.6.1.5, 2.6.1.57, 2.6.1.9
   2-oxoglutarate + L-tyrosine zwitterion <=> 3-(4-hydroxyphenyl)pyruvate + L-glutamate  (intracellular)
   Genes: CPS_3390 or CPS_4970 or CPS_3891

2. Prephenate:NAD+ oxidoreductase(decarboxylating), EC 1.3.1.12, 1.3.1.43, 1.3.1.52
   prephenate + NAD(+) <=> NADH(2-) + CO(2) + 3-(4-hydroxyphenyl)pyruvate  (intracellular)
   Genes: CPS_3953 or MetaCyc_GI48_3953_MONOMER

Genes: CPS_3390, CPS_4970, CPS_3891, CPS_3953, MetaCyc_GI48_3953_MONOMER